AGORA2 Bacteroides vulgatus ERR2221206: Thiamine metabolism
Organism: Bacteroides vulgatus ERR2221206
8 reactions and 8 genes.

reaction | equation | compartment | EC | gene rule | PMID
AHMMPS: 4-amino-5-hydroxymethyl-2-methylpyrimidine synthetase | 5-amino-1-(5-phospho-D-ribosyl)imidazole + H2O → 4-Amino-5-hydroxymethyl-2-methylpyrimidine + glycolaldehyde + 0.5 O2 + phosphate | cytosol | - | ERR2221206.contigs.RAST.CDS.821 | -
HMPK1: hydroxymethylpyrimidine kinase (ATP) | 4-Amino-5-hydroxymethyl-2-methylpyrimidine + ATP → 4-Amino-2-methyl-5-phosphomethylpyrimidine + ADP + H+ | cytosol | 2.7.1.49 | ERR2221206.contigs.RAST.CDS.2581 | -
PMPK: phosphomethylpyrimidine kinase | 4-Amino-2-methyl-5-phosphomethylpyrimidine + ATP → 2-Methyl-4-amino-5-hydroxymethylpyrimidine diphosphate + ADP | cytosol | 2.7.4.7 | ERR2221206.contigs.RAST.CDS.2581 | -
TMPPP: thiamine-phosphate diphosphorylase | 2-Methyl-4-amino-5-hydroxymethylpyrimidine diphosphate + 4-Methyl-5-(2-phosphoethyl)-thiazole + H+ → Diphosphate + Thiamin monophosphate | cytosol | 2.5.1.3 | ERR2221206.contigs.RAST.CDS.819 | -
TMPK: thiamine-phosphate kinase | ATP + Thiamin monophosphate → ADP + Thiamine diphosphate | cytosol | 2.7.4.16 | ERR2221206.contigs.RAST.CDS.48 | -
AMPMS2: 4-amino-2-methyl-5-phosphomethylpyrimidine synthetase | 5-amino-1-(5-phospho-D-ribosyl)imidazole + H2O + NAD+ → 4-Amino-2-methyl-5-phosphomethylpyrimidine + 2 Formate + 3 H+ + NADH | cytosol | - | - | -
THZPSN: thiazole phosphate synthesis | ATP + L-cysteine + 1-deoxy-D-xylulose 5-phosphate + L-tyrosine → 4-Hydroxy-benzyl alcohol + 4-Methyl-5-(2-phosphoethyl)-thiazole + L-alanine + AMP + CO2 + H2O + H+ + Diphosphate | cytosol | - | ERR2221206.contigs.RAST.CDS.818 and ERR2221206.contigs.RAST.CDS.825 and ERR2221206.contigs.RAST.CDS.820 and unknown genes | -
TMDPK: Thiamin Pyrophosphokinase (Ec 2.7.6.2) | ATP + Thiamin → AMP + H+ + Thiamine diphosphate | cytosol | 2.7.6.2 | ERR2221206.contigs.RAST.CDS.1681 | -